# Teichoic acid biosynthesis - Brucella canis HSK A52141
KEGG pathway bsk00552
Organism: Brucella canis HSK A52141 (Prokaryotes > Bacteria > Alphaproteobacteria > Brucella)
Genes are placed on KEGG's reference pathway by orthology. The organism may not use every step.
Class: Metabolism > Glycan biosynthesis and metabolism

[Reactions]
di-trans,poly-cis-Undecaprenyl diphosphate => di-trans,poly-cis-Undecaprenyl phosphate. di-trans,poly-cis-Undecaprenyl diphosphate + H2O <=> di-trans,poly-cis-Undecaprenyl phosphate + Orthophosphate (R05627, EC 3.6.1.27). Catalysed by undecaprenyl-diphosphatase: BCA52141_II1506.
UDP-N-acetyl-D-glucosamine + di-trans,poly-cis-Undecaprenyl phosphate => N-Acetyl-alpha-D-glucosaminyl-diphospho-ditrans,octacis-undecaprenol. UDP-N-acetyl-D-glucosamine + di-trans,poly-cis-Undecaprenyl phosphate <=> N-Acetyl-alpha-D-glucosaminyl-diphospho-ditrans,octacis-undecaprenol + UMP (R12859, EC 2.7.8.33). Catalysed by UDP-GlcNAc:undecaprenyl-phosphate/decaprenyl-phosphate GlcNAc-1-phosphate transferase: BCA52141_II0582.
